Phosphatidylethanolamine Biosynthesis PE(18:3(10,12,15)-OH(9)/15:0) (SMP0127310, PW128929)

Organism: Homo sapiens
Category: Metabolic

Description
Phosphatidylethanolamines (PE) are a class of phospholipids that incorporate a phosphoric acid headgroup into a diacylglycerol backbone. They are the second most abundant phospholipid in eukaryotic cell membranes, and contrary to phosphatidylcholine, it is concentrated with phosphatidylserine in the cell membrane's inner leaflet. In Homo sapiens, there exist two phosphatidylethanolamine biosynthesis pathways. In the visualization, all enzymes that are dark green in colour are membrane-localized. The first pathway synthesizes phosphatidylethanolamine from ethanolamine via the Kennedy pathway. First, the cytosol-localized enzyme choline/ethanolamine kinase catalyzes the conversion of choline into phosphocholine. Second, choline-phosphate cytidylyltransferase, localized to the endoplasmic reticulum membrane, catalyzes the conversion of phosphocholine to CDP-choline. Last, choline/ethanolaminephosphotransferase catalyzes phosphatidylcholine biosynthesis from CDP-choline. It requires either magnesium or manganese ions as cofactors. Phosphatidylethanolamine is also synthesized from phosphatidylserine at the mitochondrial inner membrane by phosphatidylserine decarboxylase. Phosphatidylserine, itself, is synthesized using a base-exchange reaction with phosphatidylcholine. This reaction is catalyzed by phosphatidylserine synthase which is located in the endoplasmic reticulum membrane.

Reactions among these elements
1. Ethanolamine + Adenosine triphosphate => O-Phosphoethanolamine + Adenosine diphosphate + Hydrogen Ion; catalyst: Choline/ethanolamine kinase (CHKA)
2. Cytidine triphosphate + O-Phosphoethanolamine => Pyrophosphate + CDP-ethanolamine; catalyst: Ethanolamine-phosphate cytidylyltransferase (PCYT2)

Proteins
Choline/ethanolamine kinase (CHKB, Q9Y259); Ethanolamine-phosphate cytidylyltransferase (PCYT2, Q99447); PhosphatidylSerine SYnthase; Choline/EthanolaminePhosphoTransferase

Genes in the diagram
CHKA, PTDSS1, PISD, CEPT1

Metabolites
Adenosine diphosphate; Adenosine triphosphate; Carbon dioxide; CDP-ethanolamine; Choline; Cytidine monophosphate; Cytidine triphosphate; Ethanolamine; Hydrogen Ion; L-Serine; O-Phosphoethanolamine; Phosphatidylcholine; Pyrophosphate

References
PMID 22791820, PMID 10893425, PMID 19915674, PMID 1618328, PMID 16554811, PMID 15489334, PMID 9083101, PMID 14702039